Organism: Mus musculus
Category: Metabolic
Propagated by homology from PW019152

Description:
A triglyceride (TG, triacylglycerol, TAG, or triacylglyceride) is an ester derived from glycerol and three fatty acids. Triglycerides are the main constituents of body fat in humans and other animals, as well as vegetable fat. They are also present in the blood to enable the bidirectional transference of adipose fat and blood glucose from the liver, and are a major component of human skin oils. (Wikipedia) De novo biosynthesis of triglycerides is also known as the phosphatidic acid pathway, and it is mainly associated with the liver and adipose tissue. All membrane-localized enzymes are coloured dark green in the image. First, dihydroxyacetone phosphate (or glycerone phosphate) from glycolysis is used by the cytosolic enzyme glycerol-3-phosphate dehydrogenase [NAD(+)] to synthesize sn-glycerol 3-phosphate. Second, the mitochondrial outer membrane enzyme glycerol-3-phosphate acyltransferase esterifies an acyl-group to the sn-1 position of sn-glycerol 3-phosphate to form 1-acyl-sn-glycerol 3-phosphate (lysophosphatidic acid or LPA). The next three steps are localized to the endoplasmic reticulum membrane. The enzyme 1-acyl-sn-glycerol-3-phosphate acyltransferase converts LPA into phosphatidic acid (1,2-diacyl-sn-glycerol 3-phosphate) by esterifying an acyl-group to the sn-2 position of the glycerol backbone. Next, magnesium-dependent phosphatidate phosphatase catalyzes the conversion of phosphatidic acid into diacylglycerol. Last, the enzyme diacylglycerol O-acyltransferase synthesizes triacylglycerol from diacylglycerol and a fatty acyl-CoA.

Proteins:
Glycerol-3-phosphate dehydrogenase [NAD(+)], cytoplasmic (Gpd1, P13707)

Metabolites:
Arachidonyl-CoA; Coenzyme A; DG(18:0/15:0/0:0); Dihydroxyacetone phosphate; Glycerol 3-phosphate; Hydrogen Ion; LysoPA(18:0/0:0); NAD; NADH; PA(18:0/15:0); Pentadecanoyl-CoA; Phosphate; Stearoyl-CoA; TG(18:0/15:0/20:4(5Z,8Z,11Z,14Z)); Water

Reactions among these elements:
1. Dihydroxyacetone phosphate + NADH => Glycerol 3-phosphate + NAD; catalyst: Glycerol-3-phosphate dehydrogenase [NAD(+)], cytoplasmic (Gpd1)
2. Stearoyl-CoA + Glycerol 3-phosphate => Coenzyme A + LysoPA(18:0/0:0); catalyst: Glycerol-3-phosphate acyltransferase (Gpam), glycerol-3-phosphate acyltransferase
3. LysoPA(18:0/0:0) + Pentadecanoyl-CoA => Coenzyme A + PA(18:0/15:0); catalyst: 1-Acyl-sn-glycerol-3-phosphate acyltransferase
4. PA(18:0/15:0) + Water => DG(18:0/15:0/0:0) + Phosphate; catalyst: Phosphatidate phosphatase
5. DG(18:0/15:0/0:0) + Arachidonyl-CoA => TG(18:0/15:0/20:4(5Z,8Z,11Z,14Z)) + Coenzyme A; catalyst: Diacylglycerol O-acyltransferase

Pathway: De Novo Triacylglycerol Biosynthesis TG(18:0/15:0/20:4(5Z,8Z,11Z,14Z)) (PW134692)